AGORA2 Escherichia coli O157 H7 str EC4045: Reactions with no subsystem
Organism: Escherichia coli O157 H7 str EC4045
36 reactions and 14 genes.

- ADP [cytosol] + 4 H+ [periplasm] + phosphate [cytosol] => ATP [cytosol] + H2O [cytosol] + 3 H+ [cytosol]. ATP synthase (four protons for one ATP), periplasmatic, no gene assigned.
- 2 H+ [cytosol] + 0.5 O2 [cytosol] + Ubiquinol-8 [cytosol] => H2O [cytosol] + 2 H+ [periplasm] + Ubiquinone-8 [cytosol]. cytochrome oxidase bd (ubiquinol-8: 2 protons), periplasmatic, no gene assigned.
- Formate [cytosol] + 3 H+ [cytosol] + Ubiquinone-8 [cytosol] => CO2 [cytosol] + 2 H+ [periplasm] + Ubiquinol-8 [cytosol]. formate dehydrogenase (quinone-8: 2 protons), periplasmatic, no gene assigned.
- Reduced FMN + Isethionic acid + O2 => FMN + glycolaldehyde + H2O + H+ + Sulfite in the cytosol. FMNH2-dependent monooxygenase (EC 1.14.14.5), encoded by ECH7EC4045_RS08305. MetaNetX MNXR82815.
- Reduced FMN + methanesulfonate + O2 => formaldehyde + FMN + H2O + H+ + Sulfite in the cytosol. FMNH2-dependent monooxygenase (methanesulfonate) (EC 1.14.14.34, 1.14.14.5, 1.14.14.), encoded by ECH7EC4045_RS08305. MetaNetX MNXR82816.
- ethanesulfonate + Reduced FMN + O2 => Acetaldehyde + FMN + H2O + H+ + Sulfite in the cytosol. FMNH2-dependent monooxygenase (ethanesulfonate), encoded by ECH7EC4045_RS08305. MetaNetX MNXR82817.
- butanesulfonate + Reduced FMN + O2 => Butanal + FMN + H2O + H+ + Sulfite in the cytosol. FMNH2-dependent monooxygenase (butanesulfonate) (EC 1.14.14.5), encoded by ECH7EC4045_RS08305. MetaNetX MNXR82818.
- Reduced FMN + hexanesulfonate + O2 => FMN + H2O + H+ + hexanal + Sulfite in the cytosol. FMN-dependent monooxygenase (hexanesulfonate), encoded by ECH7EC4045_RS08305. MetaNetX MNXR94327.
- Reduced FMN + O2 + sulfoacetate => FMN + glyoxylate + H2O + H+ + Sulfite in the cytosol. FMNH2-dependent monooxygenase (sulfoacetate), encoded by ECH7EC4045_RS08305. MetaNetX MNXR82820.
- Reduced ferredoxin + NADP+ => Oxidized ferredoxin + H+ + NADPH in the cytosol. frdo (EC 1.18.1.2), encoded by ECH7EC4045_RS15365.
- Reduced ferredoxin => Oxidized ferredoxin + Hydrogen in the cytosol. hydrogen:ferredoxin oxidoreductase (EC 1.12.7.2), no gene assigned.
- Hydrogen [cytosol] + 2 H+ [cytosol] + Ubiquinone-8 [cytosol] => 2 H+ [periplasm] + Ubiquinol-8 [cytosol]. hydrogenase (ubiquinone-8: 2 protons), periplasmatic, no gene assigned.
- Hydrogen [cytosol] + 2 H+ [cytosol] + Menaquinone 8 [cytosol] => 2 H+ [periplasm] + Menaquinol 8 [cytosol]. Hydrogenase (menaquinone8: 2 protons), periplasmatic, no gene assigned.
- 4 H+ [cytosol] + Menaquinol 8 [cytosol] + 0.5 O2 [cytosol] => H2O [cytosol] + 4 H+ [periplasm] + Menaquinone 8 [cytosol]. Cytochrome oxidase, proton pump (Menaquinol), periplasmatic, no gene assigned.
- H+ + Menaquinone 8 + NADH => Menaquinol 8 + NAD+ in the cytosol. NADH dehydrogenase (menaquinone-8 & 0 protons) (EC 1.6.5.3), encoded by ECH7EC4045_RS06765. MetaNetX MNXR83428.
- 2 H+ [cytosol] + Menaquinol 8 [cytosol] + 0.5 O2 [cytosol] => H2O [cytosol] + 2 H+ [periplasm] + Menaquinone 8 [cytosol]. cytochrome oxidase bd (menaquinol-8: 2 protons), periplasmatic, no gene assigned.
- 0.0079397 10-Formyltetrahydrofolate + 0.0079397 2-Demethylmenaquinone 8 + 0.0079397 5-Methyltetrahydrofolate + 0.0079397 acyl carrier protein + 0.0018061 Peptidoglycan polymer (n subunits) + 0.0079397 Adenosylcobalamin + 0.26756 L-alanine + 0.0079397 S-Adenosyl-L-methionine + 0.1934 L-arginine + 0.14833 L-asparagine + 0.14833 L-aspartate + 41.2914 ATP + 0.0079397 calcium(2+) + 0.0079397 Chloride + 0.0085871 cardiolipin (tetraoctadecanoyl, n-C18:0) + 0.0085871 cardiolipin (14-methyl-hexadecanoyl, anteiso-C17) + 0.0085871 cardiolipin (15-methyl-hexadecanoyl, iso-C17) + 0.0079397 CoA + 0.0079397 Co2+ + 0.025039 core oligosaccharide lipid A + 0.026124 CTP + 0.0079397 Cu2+ + 0.056954 L-cysteine + 0.013302 dATP + 0.013571 dCTP + 0.013571 dGTP + DNA replication + 0.013302 dTTP + 0.0079397 FAD + 0.0079397 Fe2+ + 0.0079397 Fe3+ + 0.261 L-glutamine + 0.261 L-glutamate + 0.40933 Glycine + 0.0079397 Reduced glutathione + 0.042403 GTP + 41.257 H+ + 0.081948 L-histidine + 0.27043 L-isoleucine + 0.0079397 potassium + 0.02504 KDO(2)-lipid IV(A) with laurate + 0.34746 L-leucine + 0.3237 L-lysine + 0.1135 L-methionine + 0.0079397 magnesium + 0.0079397 Mn2+ + 0.0079397 Menaquinone 8 + 0.0079397 NAD+ + 0.0079397 NADP+ + 0.0085871 phosphatidylethanolamine (dioctadecanoyl, n-C18:0) + 0.0085871 Phosphatidylethanolamine (14-methyl-hexadecanoyl, anteiso-C17) + 0.0085871 Phosphatidylethanolamine (15-methyl-hexadecanoyl, iso-C17) + 0.0085871 Phosphatidylglycerol (dioctadecanoyl, n-C18:0) + 0.0085871 Phosphatidylglycerol (14-methyl-hexadecanoyl, anteiso-C17) + 0.0085871 Phosphatidylglycerol (15-methyl-hexadecanoyl, iso-C17) + 0.17619 L-phenylalanine + 0.0079397 Protoheme + 0.16103 L-proline + Protein biosynthesis + 0.0079397 Putrescine + 0.0079397 Pyridoxal 5-phosphate + 0.0079397 Ubiquinone-8 + 0.0079397 Riboflavin + RNA transcription + 0.21675 L-serine + 0.0079397 Siroheme + 0.0079397 sulfate + 0.0079397 Spermidine + 0.0079397 5,6,7,8-Tetrahydrofolate + 0.0079397 Thiamine diphosphate + 0.18684 L-threonine + 0.054496 L-tryptophan + 0.11104 L-tyrosine + 0.0018061 Undecaprenyl diphosphate + 0.028225 UTP + 0.30772 L-valine + 0.0079397 Zinc => 0.0072242 Peptidoglycan polymer (n-1 subunits) + 41.257 ADP + 0.0079397 apoprotein + Produced biomass + 0.0079397 Cobinamide + 0.0079397 5,6-Dimethylbenzimidazole + 45.354 H2O + 41.2491 phosphate + 0.18489 Diphosphate in the cytosol. bio1, no gene assigned.
- Dimethyl sulfoxide + Menaquinol 8 => Dimethyl sulfide + H2O + Menaquinone 8 in the cytosol. Dimethyl sulfoxide reductase (Menaquinol 8) (EC 1.8.5.3), encoded by (ECH7EC4045_RS22340 or ECH7EC4045_RS08500) and (ECH7EC4045_RS08490 or ECH7EC4045_RS22350) and (ECH7EC4045_RS08495 or ECH7EC4045_RS22345). MetaNetX MNXR26703.
- Dimethyl sulfoxide [periplasm] + Menaquinol 8 [cytosol] => Dimethyl sulfide [periplasm] + H2O [periplasm] + Menaquinone 8 [cytosol]. Dimethyl sulfoxide reductase (Menaquinol), periplasmatic, no gene assigned.
- 2 H+ [periplasm] + 3 Menaquinol 8 [cytosol] + Nitrite [periplasm] => 2 H2O [periplasm] + 3 Menaquinone 8 [cytosol] + Ammonium [periplasm]. Ammonia-forming cytochrome c nitrite reductase, periplasmic (Menaquinol), periplasmatic, no gene assigned.
- 2 H+ [cytosol] + Menaquinol 8 [cytosol] + Nitrate [cytosol] => H2O [cytosol] + 2 H+ [periplasm] + Menaquinone 8 [cytosol] + Nitrite [cytosol]. Nitrate reductase (Menaquinol-8), periplasmatic, no gene assigned.
- 6 Ferricytochrome c + 2 H2O + Ammonium <=> 6 Ferrocytochrome C + 8 H+ + Nitrite in the cytosol. Cytochrome c nitrite reductase (EC 1.7.2.2), encoded by ECH7EC4045_RS14515. MetaNetX MNXR93873.
- Menaquinol 8 [cytosol] + Nitrate [periplasm] => H2O [periplasm] + Menaquinone 8 [cytosol] + Nitrite [periplasm]. Respiratory nitrate reductase, periplasmic (Menaquinol), periplasmatic, no gene assigned.
- 2 H+ [periplasm] + Nitrite [periplasm] + 3 Ubiquinol-8 [cytosol] => 2 H2O [periplasm] + Ammonium [periplasm] + 3 Ubiquinone-8 [cytosol]. Ammonia-forming cytochrome c nitrite reductase, periplasmic (Ubiquinol), periplasmatic, no gene assigned.
- H+ + Menaquinol 8 + Trimethylamine N-oxide => H2O + Menaquinone 8 + trimethylamine in the cytosol. Trimethylamine N-oxide reductase (menaquinol 8) (EC 1.6.6.9), encoded by (ECH7EC4045_RS08495 or ECH7EC4045_RS22345) and (ECH7EC4045_RS22340 or ECH7EC4045_RS08500) and (ECH7EC4045_RS22350 or ECH7EC4045_RS08490). MetaNetX MNXR26708.
- H+ [periplasm] + Menaquinol 8 [cytosol] + Trimethylamine N-oxide [periplasm] => H2O [periplasm] + Menaquinone 8 [cytosol] + trimethylamine [periplasm]. Trimethylamine N-oxide reductase menaquinol 8 (extracellular) irreversible, periplasmatic, no gene assigned.
- 2-Demethylmenaquinol 8 [cytosol] + H+ [periplasm] + Trimethylamine N-oxide [periplasm] <=> 2-Demethylmenaquinone 8 [cytosol] + H2O [periplasm] + trimethylamine [periplasm]. Trimethylamine N-oxide reductase demethylmenaquinol 8 (extracellular), periplasmatic, no gene assigned.
- 2-Demethylmenaquinone 8 + Hydrogen => 2-Demethylmenaquinol 8 in the cytosol. Hydrogenase (Demethylmenaquinone-8: 2 protons) (EC 1.12.99.6), encoded by (ECH7EC4045_RS07875 or ECH7EC4045_RS20070) and (ECH7EC4045_RS20055 or ECH7EC4045_RS07880). MetaNetX MNXR69268.
- 2-Demethylmenaquinol 8 + Dimethyl sulfoxide => 2-Demethylmenaquinone 8 + Dimethyl sulfide + H2O in the cytosol. Dimethyl sulfoxide reductase (Demethylmenaquinol 8) (EC 1.8.5.3), encoded by (ECH7EC4045_RS08500 or ECH7EC4045_RS22340) and (ECH7EC4045_RS08490 or ECH7EC4045_RS22350) and (ECH7EC4045_RS22345 or ECH7EC4045_RS08495). MetaNetX MNXR26772.
- 2-Demethylmenaquinone 8 + H+ + NADH => 2-Demethylmenaquinol 8 + NAD+ in the cytosol. NADH dehydrogenase (demethylmenaquinone-8 & 0 protons) (EC 1.6.5.3), encoded by ECH7EC4045_RS06765. MetaNetX MNXR26765.
- 2-Demethylmenaquinol 8 [cytosol] + Dimethyl sulfoxide [periplasm] => 2-Demethylmenaquinone 8 [cytosol] + Dimethyl sulfide [periplasm] + H2O [periplasm]. Dimethyl sulfoxide reductase (2-demethylmenaquinone), periplasmatic, no gene assigned.
- 2-Demethylmenaquinol 8 + H+ + Trimethylamine N-oxide => 2-Demethylmenaquinone 8 + H2O + trimethylamine in the cytosol. Trimethylamine N-oxide reductase (demethylmenaquinol 8) (EC 1.6.6.9), encoded by (ECH7EC4045_RS08490 or ECH7EC4045_RS22350) and (ECH7EC4045_RS08500 or ECH7EC4045_RS22340) and (ECH7EC4045_RS08495 or ECH7EC4045_RS22345). MetaNetX MNXR26771.
- H+ + NADH + Ubiquinone-8 => NAD+ + Ubiquinol-8 in the cytosol. NADH dehydrogenase (ubiquinone-8 ) (EC 1.6.5.3), encoded by ECH7EC4045_RS06765. MetaNetX MNXR83430.
- 4.5 H+ [cytosol] + NADH [cytosol] + Ubiquinone-8 [cytosol] => 3.5 H+ [periplasm] + NAD+ [cytosol] + Ubiquinol-8 [cytosol]. NADH dehydrogenase (ubiquinone-8 & 3.5 protons), periplasmatic, no gene assigned.
- 2 H+ [cytosol] + Nitrate [cytosol] + Ubiquinol-8 [cytosol] => H2O [cytosol] + 2 H+ [periplasm] + Nitrite [cytosol] + Ubiquinone-8 [cytosol]. Nitrate reductase (Ubiquinol-8), periplasmatic, no gene assigned.
- Nitrate [periplasm] + Ubiquinol-8 [cytosol] => H2O [periplasm] + Nitrite [periplasm] + Ubiquinone-8 [cytosol]. Respiratory nitrate reductase, periplasmic (Ubiquinol), periplasmatic, no gene assigned.